Arnold2014_fum2_Cntl_Loopless (HAHerrmann/FluxSamplingCol0Fum2): cysteine synthesis
Organism: Arabidopsis thaliana
6 reactions and 13 genes.

1. Ser O-acetyltransferase (SerAcT_c), EC 2.3.1.30
   Serine + Acetyl-Coenzyme A => O-Acetyl-L-serine + Coenzyme A  (cytosol)
   Genes: 6*(SERAT2;1 [AT1G55920] or ATSERAT3;1 [AT2G17640] or SERAT2;2 [AT3G13110] or SERAT3;2 [AT4G35640] or SERAT1;1 [AT5G56760]) Closed in the default model.

2. Cys synthase (CysS_c), EC 2.5.1.47
   Hydrogen sulfide + O-Acetyl-L-serine => Acetate + H+, proton + Cysteine  (cytosol)
   Genes: 2*(OASA1 [AT4G14880] or OASA2 [AT3G22460]) Closed in the default model.

3. Ser O-acetyltransferase (SerAcT_h), EC 2.3.1.30
   Serine + Acetyl-Coenzyme A => O-Acetyl-L-serine + Coenzyme A  (chloroplast)
   Genes: 6*(SERAT2;1 [AT1G55920] or SERAT2;2 [AT3G13110]) Closed in the default model.

4. Cys synthase (CysS_h), EC 2.5.1.47
   O-Acetyl-L-serine + Hydrogen sulfide => Cysteine + H+, proton + Acetate  (chloroplast)
   Genes: 2*(CYSC1 [AT3G61440] or CS26 [AT3G03630] or OASA1 [AT4G14880] or OASB [AT2G43750]) Closed in the default model.

5. Ser O-acetyltransferase (SerAcT_m), EC 2.3.1.30
   Serine + Acetyl-Coenzyme A => Coenzyme A + O-Acetyl-L-serine  (mitochondrion)
   Genes: 6*(SERAT2;1 [AT1G55920] or SERAT2;2 [AT3G13110]) Closed in the default model.

6. Cys synthase (CysS_m), EC 2.5.1.47
   Hydrogen sulfide + O-Acetyl-L-serine => Acetate + H+, proton + Cysteine  (mitochondrion)
   Genes: 2*(CYSC1 [AT3G61440] or CS26 [AT3G03630] or OASB [AT2G43750] or CYSD2 [AT5G28020]) Closed in the default model.